blankName (saracardoso/Metabolic_Models): Prostaglandin biosynthesis
Organism: Homo sapiens
61 reactions and 39 genes.

1. MAR01305, EC 1.14.99.1
   arachidonate + 2 O2 → prostaglandin G2  (endoplasmic reticulum)
   Genes: PTGS2 or PTGS1
   Evidence: PMID 4521806, 4776443 Closed in the default model.

2. MAR01307, EC 1.14.99.1
   2 H+ + prostaglandin G2 → H2O + prostaglandin H2  (endoplasmic reticulum)
   Genes: PTGS2 or PTGS1
   Evidence: PMID 4514999

3. MAR01308, EC 5.3.99.4
   prostaglandin H2 → prostaglandin I2  (endoplasmic reticulum)
   Genes: PTGIS
   Evidence: PMID 15115769 Closed in the default model.

4. MAR01313, EC 5.3.99.5
   prostaglandin H2 → thromboxane A2  (endoplasmic reticulum)
   Genes: TBXAS1
   Evidence: PMID 7925341, 11465543

5. MAR01315
   H2O + thromboxane A2 → thromboxane B2  (endoplasmic reticulum) Closed in the default model.

6. MAR01310
   6-oxo-prostaglandin F1alpha → H2O + prostaglandin I2  (endoplasmic reticulum)
   Evidence: PMID 10534257 Closed in the default model.

7. NAD Dependent 11-Hydroxythromboxane B2 Dehydrogenase (MAR01317)
   11-dehydro-thromboxane B2 + H+ + NADH ⇌ NAD+ + thromboxane B2  (cytosol)

8. MAR01319
   6-oxo-prostaglandin E1 + H+ + NADH ⇌ 6-oxo-prostaglandin F1alpha + NAD+  (cytosol)

9. MAR01318
   6-oxo-prostaglandin F1alpha → H2O + prostaglandin I2  (cytosol) Closed in the default model.

10. MAR01320
   6-oxo-prostaglandin F1alpha + 2 H+ + 2 NADH ⇌ H2O + 2 NAD+ + prostaglandin F1alpha  (cytosol)

11. MAR01321, EC 4.2.1.-
   H2O + prostaglandin A2 ⇌ prostaglandin E2  (cytosol)
   Genes: RPP14 or SCARF2
   Evidence: PMID 10200320, 234423

12. MAR01324
   H2O + prostaglandin B2 ⇌ prostaglandin E2  (cytosol)
   Evidence: PMID 11447235

13. MAR01341, EC 3.1.-.-
   H2O + prostaglandin-PGE2-glyceryl ester ⇌ glycerol + H+ + prostaglandin E2  (cytosol)
   Evidence: PMID 11447235

14. MAR01342, EC 3.1.-.-
   H2O + prostaglandin-PGE2-1-glyceryl ester ⇌ glycerol + H+ + prostaglandin E2  (cytosol)
   Evidence: PMID 11447235

15. MAR01343, EC 3.1.-.-
   H2O + prostaglandin-PGE2-3-glyceryl ester ⇌ glycerol + H+ + prostaglandin E2  (cytosol)
   Evidence: PMID 11447235

16. MAR01347, EC 3.5.1.99
   2-arachidonoylglycerol + H2O ⇌ arachidonate + glycerol + H+  (cytosol)
   Genes: FAAH
   Evidence: PMID 12023533, 11585048

17. MAR01346, EC 3.5.1.99
   arachidonate + ethanolamine → anandamide + H2O  (cytosol)
   Genes: FAAH
   Evidence: PMID 11585048, 12023533, 12060782, 11585048

18. MAR01364
   arachidonate + O2- → 12-peroxy-(5Z,8Z,10E,14Z)-eicosatetraenoate + H+  (cytosol)
   Evidence: PMID 2123555 Closed in the default model.

19. MAR01365
   12-peroxy-(5Z,8Z,10E,14Z)-eicosatetraenoate + ascorbate + O2 → 11,15-cyclo-12,14-cycloperoxy-8-hydroperoxy-(5Z,9E)-eicosadienoate + monodehydroascorbate  (cytosol)
   Evidence: PMID 2123555

20. MAR01366
   11,15-cyclo-12,14-cycloperoxy-8-hydroperoxy-(5Z,9E)-eicosadienoate + 4 H+ ⇌ 11,15-cyclo-8,12,14-trihydroxy-(5Z,9E)-eicosadienoic acid + H2O  (cytosol)
   Evidence: PMID 2123555

21. MAR01322, EC 5.3.-.-
   prostaglandin A2 → prostaglandin C2  (cytosol)
   Evidence: PMID 234423 Closed in the default model.

22. MAR01323, EC 5.3.3.9
   prostaglandin B2 → prostaglandin C2  (cytosol)
   Evidence: PMID 234423 Closed in the default model.

23. MAR01328
   15-keto-prostaglandin F2alpha + H+ + NADH ⇌ NAD+ + prostaglandin F2alpha  (cytosol)

24. MAR01325, EC 1.1.1.188
   NAD+ + prostaglandin F2alpha → H+ + NADH + prostaglandin H2  (cytosol)
   Genes: AKR1C3 Closed in the default model.

25. MAR01312, EC 5.3.99.3
   prostaglandin H2 → prostaglandin E2  (cytosol)
   Genes: PTGES3 or PTGES2 or PTGES
   Evidence: PMID 10922363

26. MAR01330, EC 5.3.99.2
   prostaglandin H2 → prostaglandin D2  (cytosol)
   Genes: PTGDS or HPGDS Closed in the default model.

27. MAR01329, EC 1.1.1.188
   H+ + NADPH + prostaglandin D2 → NADP+ + prostaglandin F2alpha  (cytosol)
   Genes: AKR1C3 Closed in the default model.

28. MAR01326, EC 1.1.1.188
   NADP+ + prostaglandin F2alpha → H+ + NADPH + prostaglandin H2  (cytosol)
   Genes: AKR1C3
   Evidence: PMID 12543809, 7948008 Closed in the default model.

29. MAR01339, EC 5.3.99.5
   12(S)-HHT + H+ + malonic-dialdehyde ⇌ prostaglandin H2  (cytosol)
   Genes: TBXAS1
   Evidence: PMID 6812567, 6440597, 11097184, 6440597

30. MAR01327, EC 1.1.1.184, 1.1.1.189
   NADP+ + prostaglandin F2alpha → H+ + NADPH + prostaglandin E2  (cytosol)
   Genes: DHRS4 or CBR1 or CBR3 or AKR1C3 Closed in the default model.

31. MAR01332
   H2O + prostaglandin J2 ⇌ prostaglandin D2  (cytosol)
   Evidence: PMID 9755286, 10200320, 10200320, 11786541, 8521498, 8521498, 11786541

32. MAR01334
   15-deoxy-PGD2 + H2O ⇌ prostaglandin D2  (cytosol)
   Evidence: PMID 8521498, 11786541

33. MAR01336
   15-dehydro-prostaglandin D2 + H+ + NADPH ⇌ NADP+ + prostaglandin D2  (cytosol)

34. MAR01338
   15-deoxy-delta-12,14-PGD2 + H2O ⇌ prostaglandin D2  (cytosol)

35. MAR01383
   9-deoxy-delta12-PGD2 + H2O ⇌ 2 H+ + prostaglandin D2  (cytosol)
   Evidence: PMID 9755286

36. MAR01333
   H2O + prostaglandin J2 ⇌ prostaglandin D2  (endoplasmic reticulum)
   Evidence: PMID 9755286, 10200320, 10200320, 11786541, 8521498, 8521498, 11786541

37. MAR01335
   delta-12-prostaglandin J2 + H2O → prostaglandin D2  (endoplasmic reticulum)
   Evidence: PMID 9755286 Closed in the default model.

38. MAR01337
   13,14-dihydro-15-keto-PGD2 ⇌ 15-dehydro-prostaglandin D2 + 2 H+  (cytosol)

39. MAR01344, EC 1.1.1.141
   15-oxo-prostaglandin E2-glyceryl ester + H+ + NADPH ⇌ NADP+ + prostaglandin-PGE2-glyceryl ester  (cytosol)
   Genes: HPGD

40. MAR01345
   H2O + prostaglandin-PGB2-glyceryl ester ⇌ prostaglandin-PGE2-glyceryl ester  (cytosol)
   Evidence: PMID 11447235

41. MAR01350, EC 1.14.99.1
   2-arachidonoylglycerol + O2 → 12-hydroperoxyeicosatetraenoate-glyceryl-ester  (cytosol)
   Genes: PTGS2 or PTGS1
   Evidence: PMID 12244105

42. MAR01370, EC 2.5.1.18
   GSH + prostaglandin A2 ⇌ S-(PGA2)-glutathione  (cytosol)
   Genes: MGST1 or GSTO2 or GSTP1 or MGST2 or GSTT2 or GSTZ1 or GSTT2B or GSTM1 or GSTM5 or GSTM3 or MGST3 or PTGES or GSTO1 or HPGDS or GSTM4 or GSTA4 or GSTA3 or GSTA5 or GSTK1 or GSTM2 or GSTA1 or GSTA2
   Evidence: PMID 9755286

43. MAR01374
   15-deoxy-delta-12,14-PGJ2 + H2O ⇌ delta-12-prostaglandin J2  (cytosol)

44. MAR01373
   delta-12-prostaglandin J2 ⇌ prostaglandin J2  (cytosol)

45. MAR01367, EC 1.1.1.188, 2.5.1.18
   GSH + prostaglandin J2 ⇌ S-(PGJ2)-glutathione  (cytosol)
   Genes: MGST1 or GSTO2 or GSTP1 or MGST2 or GSTT2 or GSTZ1 or GSTT2B or GSTM1 or GSTM5 or GSTM3 or MGST3 or PTGES or GSTO1 or HPGDS or GSTM4 or GSTA4 or GSTA3 or GSTA5 or AKR1C3 or GSTK1 or GSTM2 or GSTA1 or GSTA2
   Evidence: PMID 9755286, 9755286

46. MAR01379, EC 2.5.1.18
   delta-12-prostaglandin J2 + GSH ⇌ S-(9-deoxy-delta9,12-PGD2)-glutathione  (cytosol)
   Genes: MGST1 or GSTO2 or GSTP1 or MGST2 or GSTT2 or GSTZ1 or GSTT2B or GSTM1 or GSTM5 or GSTM3 or MGST3 or PTGES or GSTO1 or HPGDS or GSTM4 or GSTA4 or GSTA3 or GSTA5 or GSTK1 or GSTM2 or GSTA1 or GSTA2
   Evidence: PMID 9755286

47. MAR01382, EC 1.1.1.188
   H+ + NADPH + S-(9-deoxy-delta9,12-PGD2)-glutathione ⇌ NADP+ + S-(11-OH-9-deoxy-delta9,12-PGD2)-glutathione  (cytosol)
   Genes: AKR1C3
   Evidence: PMID 9755286

48. MAR01375
   15-deoxy-prostaglandin J2 + H2O → prostaglandin J2  (cytosol)
   Evidence: PMID 10200320, 8521498, 11786541 Closed in the default model.

49. MAR01376
   15-deoxy-prostaglandin J2 + H2O → delta-12-prostaglandin J2  (cytosol)
   Evidence: PMID 11786541, 8521498, 11786541, 8521498 Closed in the default model.

50. MAR01384, EC 2.5.1.18
   9-deoxy-delta12-PGD2 + GSH ⇌ S-(9-deoxy-delta12-PGD2)-glutathione  (cytosol)
   Genes: MGST1 or GSTO2 or GSTP1 or MGST2 or GSTT2 or GSTZ1 or GSTT2B or GSTM1 or GSTM5 or GSTM3 or MGST3 or PTGES or GSTO1 or HPGDS or GSTM4 or GSTA4 or GSTA3 or GSTA5 or GSTK1 or GSTM2 or GSTA1 or GSTA2
   Evidence: PMID 9755286

51. MAR01387, EC 1.1.1.188
   H+ + NADPH + S-(9-deoxy-delta12-PGD2)-glutathione ⇌ NADP+ + S-(11-hydroxy-9-deoxy-delta12-PGD2)-glutathione  (cytosol)
   Genes: AKR1C3
   Evidence: PMID 9755286

52. MAR01388, EC 1.13.11.33
   dihomo-gamma-linolenate + O2 → 15-HpETrE  (cytosol)
   Genes: ALOX15 or ALOX15B

53. MAR01389
   15(S)-HETrE + H2O ⇌ 15-HpETrE + 2 H+  (cytosol)
   Evidence: PMID 10617998, 1329675

54. MAR01390, EC 1.14.99.1
   dihomo-gamma-linolenate + 2 O2 → prostaglandin G1  (cytosol)
   Genes: PTGS2 or PTGS1
   Evidence: PMID 9115911, 9732298 Closed in the default model.

55. MAR01391, EC 1.14.99.1
   dihomo-gamma-linolenate + 2 O2 → prostaglandin G1  (endoplasmic reticulum)
   Genes: PTGS2 or PTGS1
   Evidence: PMID 9115911, 9732298

56. MAR01393, EC 1.14.99.1
   2 H+ + prostaglandin G1 ⇌ H2O + prostaglandin H1  (endoplasmic reticulum)
   Genes: PTGS2 or PTGS1

57. MAR01395, EC 4.2.1.-
   H2O + prostaglandin A1 ⇌ prostaglandin E1  (cytosol)
   Genes: RPP14 or SCARF2
   Evidence: PMID 234423

58. MAR01394, EC 5.3.99.3
   prostaglandin E1 → prostaglandin H1  (cytosol)
   Genes: PTGES3 or PTGES2 or PTGES
   Evidence: PMID 9732298, 9115911 Closed in the default model.

59. MAR01398, EC 2.5.1.18
   GSH + prostaglandin A1 ⇌ S-(PGA1)-glutathione  (cytosol)
   Genes: MGST1 or GSTO2 or GSTP1 or MGST2 or GSTT2 or GSTZ1 or GSTT2B or GSTM1 or GSTM5 or GSTM3 or MGST3 or PTGES or GSTO1 or HPGDS or GSTM4 or GSTA4 or GSTA3 or GSTA5 or GSTK1 or GSTM2 or GSTA1 or GSTA2
   Evidence: PMID 9755286

60. MAR01401, EC 5.3.3.9
   prostaglandin A1 → prostaglandin C1  (cytosol)
   Evidence: PMID 234423 Closed in the default model.

61. MAR01402, EC 5.3.3.9
   prostaglandin B1 → prostaglandin C1  (cytosol)
   Evidence: PMID 234423 Closed in the default model.